Cardiolipin Biosynthesis CL(18:4(6Z,9Z,12Z,15Z)/22:5(4Z,7Z,10Z,13Z,16Z)/18:1(9Z)/20:3(11Z,14Z,17Z)) (PW304229)

Organism: Mus musculus
Category: Metabolic
Propagated by homology from PW222197

Description:
Cardiolipin (CL) is an important component of the inner mitochondrial membrane where it constitutes about 20% of the total lipid composition. It is essential for the optimal function of numerous enzymes that are involved in mitochondrial energy metabolism (Wikipedia). Cardiolipin biosynthesis occurs mainly in the mitochondria, but there also exists an alternative synthesis route for CDP-diacylglycerol that takes place in the endoplasmic reticulum. This second route may supplement this pathway. All membrane-localized enzymes are coloured dark green in the image. First, dihydroxyacetone phosphate (or glycerone phosphate) from glycolysis is used by the cytosolic enzyme glycerol-3-phosphate dehydrogenase [NAD(+)] to synthesize sn-glycerol 3-phosphate. Second, the mitochondrial outer membrane enzyme glycerol-3-phosphate acyltransferase esterifies an acyl-group to the sn-1 position of sn-glycerol 3-phosphate to form 1-acyl-sn-glycerol 3-phosphate (lysophosphatidic acid or LPA). Third, the enzyme 1-acyl-sn-glycerol-3-phosphate acyltransferase converts LPA into phosphatidic acid (PA or 1,2-diacyl-sn-glycerol 3-phosphate) by esterifying an acyl-group to the sn-2 position of the glycerol backbone. PA is then transferred to the inner mitochondrial membrane to continue cardiolipin synthesis. Fourth, magnesium-dependent phosphatidate cytidylyltransferase catalyzes the conversion of PA into CDP-diacylglycerol. Fifth, CDP-diacylglycerol--glycerol-3-phosphate 3-phosphatidyltransferase synthesizes phosphatidylglycerophosphate (PGP). Sixth, phosphatidylglycerophosphatase and protein-tyrosine phosphatase dephosphorylates PGP to form phosphatidylglycerol (PG). Last, cardiolipin synthase catalyzes the synthesis of cardiolipin by transferring a phosphatidyl group from a second CDP-diacylglycerol to PG. It requires a divalent metal cation cofactor.

Proteins:
Glycerol-3-phosphate dehydrogenase [NAD(+)], cytoplasmic (Gpd1, P13707); Glycerol-3-phosphate dehydrogenase [NAD(+)], cytoplasmic (Gpd1, Q5DTS5); 1-Acyl-sn-glycerol-3-phosphate acyltransferase epsilon (Agpat5, Q9D1E8); 1-acyl-sn-glycerol-3-phosphate acyltransferase epsilon (Agpat5, Q8CGN6); Phosphatidate cytidylyltransferase 2 (Cds2, Q99L43); Phosphatidate cytidylyltransferase 2 (Cds2, Q6NSU1); CDP-diacylglycerol--glycerol-3-phosphate 3-phosphatidyltransferase, mitochondrial (Pgs1, Q8BHF7); CDP-diacylglycerol--glycerol-3-phosphate 3-phosphatidyltransferase, mitochondrial (Pgs1, Q8R4R7); Phosphatidylglycerophosphatase and protein-tyrosine phosphatase 1 (Ptpmt1, Q66GT5); Phosphatidylglycerophosphatase and protein-tyrosine phosphatase 1 (Ptpmt1, Q9D622); Glycerol-3-phosphate acyltransferase; Cardiolipin synthase

Genes in the diagram:
Gpam, Crls1

Metabolites:
Coenzyme A; Cytidine monophosphate; Cytidine triphosphate; Dihydroxyacetone phosphate; Glycerol 3-phosphate; Hydrogen Ion; LysoPA(18:4(6Z,9Z,12Z,15Z)/0:0); NAD; NADH; Osbondoyl-CoA; PA(18:4(6Z,9Z,12Z,15Z)/22:5(4Z,7Z,10Z,13Z,16Z)); PG(16:0/16:0); Phosphate; Pyrophosphate; Stearidonoyl-CoA; Water

Reactions among these elements:
1. Dihydroxyacetone phosphate + NADH => Glycerol 3-phosphate + NAD; enzyme: Glycerol-3-phosphate dehydrogenase [NAD(+)], cytoplasmic (Gpd1)
2. Stearidonoyl-CoA + Glycerol 3-phosphate => Coenzyme A + LysoPA(18:4(6Z,9Z,12Z,15Z)/0:0); enzyme: Glycerol-3-phosphate acyltransferase (Gpam)
3. LysoPA(18:4(6Z,9Z,12Z,15Z)/0:0) + Osbondoyl-CoA => Coenzyme A + PA(18:4(6Z,9Z,12Z,15Z)/22:5(4Z,7Z,10Z,13Z,16Z)); enzyme: 1-Acyl-sn-glycerol-3-phosphate acyltransferase epsilon